iUMNK88_1353 (pascalaldo/bigg_models_data): Citric Acid Cycle
Organism: an organism or community that the file does not name
14 reactions and 21 genes.

1. fumarate reductase (FRD3), EC 1.3.99.1
   Fumarate + 2-Demethylmenaquinol 8 => Succinate + 2-Demethylmenaquinone 8  (cytosol)
   Genes: UMNK88_5091 and UMNK88_5092 and UMNK88_5093 and UMNK88_5094

2. succinyl-CoA synthetase (ADP-forming) (SUCOAS), EC 6.2.1.5
   CoA + Succinate + ATP <=> Succinyl-CoA + ADP + Phosphate  (cytosol)
   Genes: UMNK88_764 and UMNK88_765

3. fumarase (FUM), EC 4.2.1.2
   Fumarate + H2O <=> L-Malate  (cytosol)
   Genes: UMNK88_2071 or UMNK88_2069

4. malate dehydrogenase (MDH), EC 1.1.1.299, 1.1.1.37
   L-Malate + NAD+ <=> NADH + Oxaloacetate + H+  (cytosol)
   Genes: UMNK88_3997

5. citrate synthase (CS), EC 2.3.3.1, 2.3.3.16, 2.3.3.3
   Acetyl-CoA + Oxaloacetate + H2O => CoA + H+ + Citrate  (cytosol)
   Genes: UMNK88_756

6. aconitase (half-reaction A, Citrate hydro-lyase) (ACONTa), EC 4.2.1.3
   Citrate <=> H2O + cis-Aconitate  (cytosol)
   Genes: UMNK88_116 or UMNK88_1607

7. aconitase (half-reaction B, Isocitrate hydro-lyase) (ACONTb), EC 4.2.1.3
   H2O + cis-Aconitate <=> Isocitrate  (cytosol)
   Genes: UMNK88_116 or UMNK88_1607

8. isocitrate dehydrogenase (NADP) (ICDHyr), EC 1.1.1.42
   Isocitrate + NADP+ <=> 2-Oxoglutarate + NADPH + CO2  (cytosol)
   Genes: UMNK88_1468

9. 2-Oxogluterate dehydrogenase (AKGDH), EC 1.2.1.52, 1.2.4.2, 1.8.1.4
   CoA + 2-Oxoglutarate + NAD+ => Succinyl-CoA + NADH + CO2  (cytosol)
   Genes: UMNK88_114 and UMNK88_762 and UMNK88_763

10. Citrate lyase (CITL), EC 4.1.3.6
   Citrate => Acetate + Oxaloacetate  (cytosol)
   Genes: (UMNK88_651 and UMNK88_652 and UMNK88_653) and UMNK88_650

11. malate oxidase (MOX), EC 1.1.5.4
   O2 + L-Malate <=> Hydrogen peroxide + Oxaloacetate  (cytosol)

12. Malate dehydrogenase (ubiquinone 8 as acceptor) (MDH2)
   Ubiquinone-8 + L-Malate => Ubiquinol-8 + Oxaloacetate  (cytosol)
   Genes: UMNK88_2758

13. Malate dehydrogenase (menaquinone 8 as acceptor) (MDH3)
   Menaquinone 8 + L-Malate => Menaquinol 8 + Oxaloacetate  (cytosol)
   Genes: UMNK88_2758

14. fumarate reductase (FRD2)
   Fumarate + Menaquinol 8 => Succinate + Menaquinone 8  (cytosol)
   Genes: UMNK88_5091 and UMNK88_5092 and UMNK88_5093 and UMNK88_5094